657316.3 (emmamglass/PATHGENN): One carbon pool by folate
Organism: Megamonas hypermegale ART12/1
15 reactions and 12 genes.
The model file names no subsystems; reactions are grouped by the subsystem or pathway that their identifiers have in BiGG, VMH, KEGG or MetaCyc, so a group may be only a fragment of its pathway.
The model names genes by KEGG entries, such as mfun:GXM21_00815. These are probably homologs, not this organism's own genes.

reaction | equation | compartment | EC | gene rule | PMID
RXN-6321 | 5-Formyltetrahydrofolate + H+ → 5-10-Methenyltetrahydrofolate + H2O | cytosol | 2.1.2.10 | mfun:GXM21_00815 | -
Methenyltetrahydrofolate Cyclohydrolase | H+ + 10-Formyltetrahydrofolate ⇌ H2O + 5-10-Methenyltetrahydrofolate | cytosol | 3.5.4.9 | mfun:GXM21_02955 | -
Methylenetetrahydrofolate Dehydrogenase (Nadp+) | NADPH + 5-10-Methenyltetrahydrofolate ⇌ NADP + 5-10-Methylenetetrahydrofolate | cytosol | 1.5.1.5 | mfun:GXM21_02955 | -
5-Methyltetrahydrofolate:Nad+ Oxidoreductase | NADH + H+ + 5-10-Methylenetetrahydrofolate ⇌ NAD + 5-Methyltetrahydrofolate | cytosol | 1.5.1.20 | mfun:GXM21_09900 | -
5,10-methylenetetrahydrofolate reductase (FADH)-(NADP) | NADPH + H+ + 5-10-Methylenetetrahydrofolate ⇌ NADP + 5-Methyltetrahydrofolate | cytosol | 1.5.1.20 | mfun:GXM21_09900 | -
N2-Formyl-N1-(5-phospho-D-ribosyl)glycinamide formyltransferase | N-Formyl-GAR + 2 H+ + Tetrahydrofolate ⇌ H2O + 5-10-Methenyltetrahydrofolate + GAR | cytosol | 2.1.2.2 | mhg:MHY_10240 | -
5-Formyltetrahydrofolate Cyclo-Ligase | ATP + 5-Formyltetrahydrofolate → ADP + Phosphate + 5-10-Methenyltetrahydrofolate | cytosol | 6.3.3.2 | mhg:MHY_01720 | -
5,6,7,8-Tetrahydrofolate:Nadp+ Oxidoreductase | Folate + 2 NADPH + 2 H+ ⇌ 2 NADP + Tetrahydrofolate | cytosol | 1.5.1.3 | magq:MGMAQ_1565 | -
5,6,7,8-tetrahydrofolate:NADP+ oxidoreductase | NADP + Tetrahydrofolate ⇌ NADPH + H+ + Dihydrofolate | cytosol | 1.5.1.3 | magq:MGMAQ_1565 | -
Dihydrofolate:NAD+ oxidoreductase | Dihydrofolate + NAD ⇌ NADH + H+ + Folate | cytosol | 1.5.1.3 | magq:MGMAQ_1565 | -
5,6,7,8-Tetrahydrofolate:NAD+ oxidoreductase | 2 NAD + Tetrahydrofolate ⇌ 2 NADH + 2 H+ + Folate | cytosol | 1.5.1.3 | magq:MGMAQ_1565 | -
Dihydrofolate:NADP+ oxidoreductase | NADP + Dihydrofolate ⇌ NADPH + H+ + Folate | cytosol | 1.5.1.3 | magq:MGMAQ_1565 | -
5,6,7,8-Tetrahydrofolate:NAD+ oxidoreductase | NADH + H+ + Dihydrofolate ⇌ NAD + Tetrahydrofolate | cytosol | 1.5.1.3 | magq:MGMAQ_1565 | -
10-Formyltetrahydrofolate:L-methionyl-tRNA N-formyltransferase | 10-Formyltetrahydrofolate + L-Methionyl-tRNA ⇌ N-Formylmethionyl-tRNA + H+ + Tetrahydrofolate | cytosol | 2.1.2.9 | thef:E1B22_08265 or mhg:MHY_11540 or mfun:GXM21_05485 or mfun:GXM21_11510 or srb:P148_SR1C001G0826 | -
Formate--Tetrahydrofolate Ligase | ATP + Formate + Tetrahydrofolate ⇌ ADP + Phosphate + 10-Formyltetrahydrofolate | cytosol | 6.3.4.3 | mhg:MHY_18040 | -

Genes: magq:MGMAQ_1565, thef:E1B22_08265, mhg:MHY_11540, mfun:GXM21_05485, mfun:GXM21_11510, srb:P148_SR1C001G0826, mfun:GXM21_00815, mhg:MHY_18040, mfun:GXM21_02955, mfun:GXM21_09900, mhg:MHY_01720, mhg:MHY_10240